One subsystem of Gut microbiome atlas model msp_0230, a genome-scale metabolic model of Alistipes inops == Tidjanibacter massiliensis (metagenomic species pangenome msp_0230): 5 reactions.
The model file names no subsystems; reactions are grouped by the subsystem or pathway that their identifiers have in BiGG, VMH, KEGG or MetaCyc, so a group may be only a fragment of its pathway.

- H2O + NAD + 2-Chloroethanal → NADH + 2 H+ + Chloroacetic acid in the cytosol. Chloroacetaldehyde:NAD+ oxidoreductase (EC 1.2.1.3), no gene assigned.
- NAD + trans-3-Chloro-2-propene-1-ol ⇌ NADH + H+ + 3-Chloroallyl aldehyde in the cytosol. trans-3-Chloro-2-propene-1-ol:NAD+ oxidoreductase (EC 1.1.1.1), no gene assigned.
- H2O + 3-Chloroallyl aldehyde → 3 H+ + trans-3-Chloroacrylic acid in the cytosol. rxn03552 (EC 1.2.1.3), no gene assigned.
- NAD + cis-3-Chloro-2-propene-1-ol ⇌ NADH + H+ + cis-3-Chloroallyl aldehyde in the cytosol. cis-3-Chloro-2-propene-1-ol:NAD+ oxidoreductase (EC 1.1.1.1), no gene assigned.
- H2O + cis-3-Chloroallyl aldehyde → 3 H+ + cis-3-Chloroacrylic acid in the cytosol. rxn06890 (EC 1.2.1.3), no gene assigned.

Subsystem: Chloroalkane and chloroalkene degradation